KBase model GCF_000179915.2, a genome-scale metabolic model of Terriglobus saanensis SP1PR4: subsystems with one or two reactions
The model file names no subsystems; reactions are grouped by the subsystem or pathway that their identifiers have in BiGG, VMH, KEGG or MetaCyc, so a group may be only a fragment of its pathway.

Cysteine Metabolism
- H2O + ATP + GTP + Sulfate <=> Phosphate + PPi + GDP + H+ + APS in the cytosol. Sulfate adenyltransferase, encoded by ACIPR4_RS18120 and ACIPR4_RS18125.
- H2S2O3 + O-Acetyl-L-serine + trdrd => Acetate + H+ + Sulfite + L-Cysteine + trdox in the cytosol. O3-acetyl-L-serine:thiosulfate 2-amino-2-carboxyethyltransferase (reducing, L-cysteine-forming) (EC 2.5.1.47, 2.5.1.49), encoded by ACIPR4_RS17265 and ACIPR4_RS11300 and ACIPR4_RS04035.

glycerol-3-phosphate to cytochrome bo oxidase electron transfer
- Glycerol-3-phosphate + Ubiquinone-8 => Glycerone-phosphate + Ubiquinol-8 in the cytosol. sn-glycerol 3-phosphate:ubiquinone-8 oxidoreductase (EC 1.1.5.3, 1.1.99.5), encoded by ACIPR4_RS19485.
- Glycerol-3-phosphate + 2-Demethylmenaquinone 8 => Glycerone-phosphate + 2-Demethylmenaquinol 8 in the cytosol. anaerobic glycerol-3-phosphate dehydrogenase (EC 1.1.5.3, 1.1.99.5), encoded by ACIPR4_RS19485.

superpathway of (Kdo)2-lipid A biosynthesis
- D-Arabinose5-phosphate <=> D-Ribulose5-phosphate in the cytosol. D-arabinose-5-phosphate aldose-ketose-isomerase (EC 5.3.1.13), encoded by ACIPR4_RS03315.

(aminomethyl)phosphonate degradation
- H2O + PPi => 2 Phosphate + H+ in the cytosol. diphosphate phosphohydrolase (EC 3.6.1.1), encoded by ACIPR4_RS16780.

Lipid A-core biosynthesis (E. coli K-12)
- 3 H+ + kdo2-lipid a + ADP-L-glycero-D-manno-heptose <=> ADP + heptosyl-kdo2-lipidA in the cytosol. heptosyltransferase I (LPS core synthesis) (EC 2.4.-.-), encoded by ACIPR4_RS18945.
- ADP-L-glycero-D-manno-heptose + heptosyl-kdo2-lipidA => ADP + heptosyl-heptosyl-kdo2-lipidA in the cytosol. heptosyltransferase II (LPS core synthesis) (EC 2.-.-.-), no gene assigned.

Taurine and hypotaurine metabolism
- ATP + Acetate <=> ADP + Acetylphosphate in the cytosol. ATP:acetate phosphotransferase (EC 2.7.2.1, 2.7.2.15), encoded by ACIPR4_RS02420.

Transport, Vacuolar
- H2O [cytosol] => H2O [extracellular space]. H2Ot5, no gene assigned.
- L-Glutamate [extracellular space] + H+ [extracellular space] <=> L-Glutamate [cytosol] + H+ [cytosol]. GLUt2, encoded by ACIPR4_RS05735.

Purine and Pyrimidine Biosynthesis
- S-Dihydroorotate + Menaquinone 8 => Orotate + Menaquinol 8 in the cytosol. dihydroorotic acid (menaquinone-8) (EC 1.3.3.1), encoded by ACIPR4_RS04760.

Methane metabolism
- H2O + D-fructose-1,6-bisphosphate => Phosphate + D-fructose-6-phosphate in the cytosol. D-Fructose-1,6-bisphosphate 1-phosphohydrolase (EC 3.1.3.11), encoded by ACIPR4_RS02770.

poly(ribitol phosphate) wall teichoic acid biosynthesis I (B. subtilis)
- UDP-N-acetyl-D-mannosamine + Undecaprenyl diphospho N-acetyl-glucosamine <=> UDP + N-Acetyl-beta-D-mannosaminyl-1,4-N-acetyl-D- glucosaminyldiphosphoundecaprenol in the cytosol. UDP-N-acetyl-D-mannosamine:N-acetyl-beta-D-glucosaminyldiphosphoundecaprenol beta-1,4-N-acetylmannosaminyltransferase (EC 2.4.1.187), encoded by ACIPR4_RS12965.

Cyanoamino acid metabolism
- L-Glutamate + L-3-Cyanoalanine <=> H2O + gamma-Glutamyl-beta-cyanoalanine in the cytosol. (5-Glutamyl)-peptide:amino-acid 5-glutamyltransferase (EC 2.3.2.2), encoded by ACIPR4_RS01160.

glycerol degradation I
- Glycerol [cytosol] <=> Glycerol [extracellular space]. glycerol transport in/out via diffusion reversible, encoded by ACIPR4_RS19490.

Teichoic acid biosynthesis
- Isopentenyldiphosphate + all-trans-Hexaprenyl diphosphate => PPi + H+ + all-trans-Heptaprenyl diphosphate in the cytosol. trans-hexaprenyltranstransferase (EC 2.5.1.-, 2.5.1.30), encoded by ACIPR4_RS06620.

superpathway of phospholipid biosynthesis I (bacteria)
- Glycerol-3-phosphate + strcoa => CoA + 1-octadecanoyl-sn-glycerol 3-phosphate in the cytosol. acyl-CoA:sn-glycerol-3-phosphate 1-O-acyltransferase (EC 2.3.1.15), encoded by ACIPR4_RS15580.

Peptidoglycan Metabolism
- ATP + NH3 + Undecaprenyl-diphospho-N-acetylmuramoyl-(N-acetylglucosamine)-L-alanyl-D-glutamyl-L-lysyl-D-alanyl-D-alanine => ADP + Phosphate + H+ + Undecaprenyl-diphospho-N-acetylmuramoyl-(N-acetylglucosamine)-L-alanyl-D-glutaminyl-L-lysyl-D-alanyl-D-alanine in the cytosol. Undecaprenyl-diphospho-N-acetylmuramoyl-(N-acetylglucosamine)- (EC 6.3.1.2), encoded by ACIPR4_RS08925.

Ascorbate and aldarate metabolism
- O2 + L-Inositol => H2O + H+ + Glucuronate in the cytosol. myo-Inositol:oxygen oxidoreductase (EC 1.13.99.1), encoded by ACIPR4_RS04075.

Transport, periplasmatic
- H+ [extracellular space] + Uridine [extracellular space] <=> H+ [cytosol] + Uridine [cytosol]. Uridine permease, encoded by ACIPR4_RS02380.

superoxide radicals degradation
- 2 H+ + 2 O2- => O2 + H2O2 in the cytosol. Superoxide:superoxide oxidoreductase (EC 1.15.1.1), encoded by ACIPR4_RS02515 or ACIPR4_RS15670.

superpathway of chorismate metabolism
- H2O + GTP => Formate + H+ + 7,8-Dihydroneopterin 3'-triphosphate in the cytosol. GTP 7,8-8,9-dihydrolase (EC 3.5.4.16), encoded by ACIPR4_RS05320.
- 1-4-Dihydroxy-2-naphthoate + Farnesylfarnesylgeraniol => CO2 + PPi + 2-Demethylmenaquinol 8 in the cytosol. 1,4-dihydroxy-2-naphthoate octaprenyltransferase (EC 2.5.1.74), no gene assigned.

choline-O-sulfate degradation
- H2O + Choline sulfate => Sulfate + H+ + Choline in the cytosol. Choline sulfate sulfohydrolase (EC 3.1.6.6), encoded by ACIPR4_RS07845 and ACIPR4_RS06215.

TCA cycle VII (acetate-producers)
- L-Malate + Ubiquinone-8 => Oxaloacetate + Ubiquinol-8 in the cytosol. FAD-dependent malate dehydrogenase (EC 1.1.5.4, 1.1.99.16), encoded by ACIPR4_RS04990.

Lysine degradation
- 2-Oxo-6-aminocaproate => H2O + H+ + delta1-Piperideine-2-carboxylate in the cytosol. 6-Amino-2-oxohexanoate cyclation, no gene assigned.

Polyketide sugar unit biosynthesis
- 2-Oxoglutarate + dTDP-4-amino-4,6-dideoxy-D-glucose <=> L-Glutamate + dTDP-4-oxo-6-deoxy-D-glucose in the cytosol. dTDP-4-amino-4,6-dideoxy-D-glucose:2-oxoglutarate aminotransferase (EC 2.6.1.33), encoded by ACIPR4_RS16255.

Oxidoreduction of electron transfer metabolites
- NADH [cytosol] + 4.5 H+ [cytosol] + Ubiquinone-8 [cytosol] <=> NAD [cytosol] + 3.5 H+ [extracellular space] + Ubiquinol-8 [cytosol]. NADH dehydrogenase (ubiquinone-8 & 3.5 protons) (EC 1.6.5.3), encoded by ACIPR4_RS12335 and ACIPR4_RS12350 and ACIPR4_RS12340 and ACIPR4_RS12365 and ACIPR4_RS12375 and ACIPR4_RS12325 and ACIPR4_RS12355 and ACIPR4_RS12315 and ACIPR4_RS12320 and ACIPR4_RS12345 and ACIPR4_RS12360 and ACIPR4_RS04865 and ACIPR4_RS04955 and ACIPR4_RS12370.

rubber biosynthesis
- Isopentenyldiphosphate + Farnesyldiphosphate => PPi + H+ + trans,trans,cis-Geranylgeranyl diphosphate in the cytosol. Farnesyl diphosphate:Isopentenyl diphosphate farnesyl cistransferase (EC 2.5.1.-), encoded by ACIPR4_RS14780.

heterolactic fermentation
- NAD + 6-Phospho-D-gluconate <=> NADH + CO2 + D-Ribulose5-phosphate in the cytosol. rxn11040 (EC 1.1.1.343, 1.1.1.44), encoded by ACIPR4_RS02545 and ACIPR4_RS04245.

ATP biosynthesis
- ADP [cytosol] + Phosphate [cytosol] + 4 H+ [extracellular space] <=> H2O [cytosol] + ATP [cytosol] + 3 H+ [cytosol]. F(1)-ATPase (EC 3.6.3.14, 7.1.2.2), encoded by ACIPR4_RS16205 and ACIPR4_RS16230 and ACIPR4_RS16215 and ACIPR4_RS16210 and ACIPR4_RS16225.

Carbohydrates and related molecules
- H2O + Salicin-6P => D-glucose-6-phosphate + Saligenin in the cytosol. 6-phospho-beta-glucosidase, encoded by ACIPR4_RS06160.

adenosylcobalamin biosynthesis II (aerobic)
- S-Adenosyl-L-methionine + UroporphyrinogenIII <=> S-Adenosyl-homocysteine + H+ + Precorrin 1 in the cytosol. S-adenosyl-L-methionine:uroporphyrinogen-III C-methyltransferase (EC 2.1.1.107), encoded by ACIPR4_RS05560.
- S-Adenosyl-L-methionine + Precorrin 1 <=> S-Adenosyl-homocysteine + Precorrin 2 in the cytosol. S-adenosyl-L-methionine:precorrin-1 C-methyltransferase (EC 2.1.1.107), encoded by ACIPR4_RS05560.

Carbon fixation in photosynthetic organisms
- Phosphate + D-fructose-6-phosphate => H2O + Acetylphosphate + D-Erythrose4-phosphate in the cytosol. D-fructose-6-phosphate D-erythrose-4-phosphate-lyase (adding phosphate; acetyl-phosphate-forming) (EC 4.1.2.22), encoded by ACIPR4_RS02415.
- D-fructose-6-phosphate + Glyceraldehyde3-phosphate <=> D-Xylulose5-phosphate + D-Erythrose4-phosphate in the cytosol. D-Fructose 6-phosphate:D-glyceraldehyde-3-phosphate glycolaldehyde transferase (EC 2.2.1.1), encoded by ACIPR4_RS02525.

D-Alanine metabolism
- L-Alanine <=> D-Alanine in the cytosol. alanine racemase (EC 5.1.1.1), encoded by ACIPR4_RS20340.
- ATP + 2 D-Alanine => ADP + Phosphate + H+ + Ala-Ala in the cytosol. D-AlanineD-Alanine ligase (ADP-forming) (EC 6.3.2.4), no gene assigned.

Transport, extracellular
- H+ [extracellular space] + L-Lactate [extracellular space] <=> H+ [cytosol] + L-Lactate [cytosol]. L-lactate reversible transport via proton symport, encoded by ACIPR4_RS07655 and ACIPR4_RS10405.
- Ca2+ [extracellular space] + H+ [cytosol] => Ca2+ [cytosol] + H+ [extracellular space]. calcium transport in/out via proton antiporter (EC 2.A.19.-.-), no gene assigned.

Butanoate metabolism
- ATP + CoA + Acetoacetate => PPi + AMP + H+ + Acetoacetyl-CoA in the cytosol. Acetoacetate:CoA ligase (AMP-forming) (EC 6.2.1.16), encoded by ACIPR4_RS10205.

aerobic respiration I (cytochrome c)
- NADH + H+ + Ubiquinone-8 => NAD + Ubiquinol-8 in the cytosol. dihydronicotinamide adenine dinucleotide-coenzyme Q reductase (EC 1.6.5.2, 1.6.5.3, 1.6.5.9), encoded by ACIPR4_RS15755.
- Succinate + Ubiquinone-8 <=> Fumarate + Ubiquinol-8 in the cytosol. fumarate reductase complex (i.e. FRD, involved in anaerobic respiration, repressed in aerobic respiration) (EC 1.3.5.1, 1.3.99.1), encoded by ACIPR4_RS05040 or ACIPR4_RS05045 or (ACIPR4_RS05035 and ACIPR4_RS05040).

ophiobolin F biosynthesis
- Isopentenyldiphosphate + Geranylgeranyl diphosphate => PPi + H+ + pendp in the cytosol. geranylgeranyl-diphosphate:isopentenyl-diphosphate transtransferase (EC 2.5.1.81), encoded by ACIPR4_RS06620.

Synthesis and degradation of ketone bodies
- NAD + (R)-3-Hydroxybutanoate <=> NADH + H+ + Acetoacetate in the cytosol. (R)-3-Hydroxybutanoate:NAD+ oxidoreductase (EC 1.1.1.30), encoded by ACIPR4_RS11730 and ACIPR4_RS05240.

Quinone Biosynthesis
- Isopentenyldiphosphate + pendp => PPi + H+ + all-trans-Hexaprenyl diphosphate in the cytosol. PPTT (EC 2.5.1.-, 2.5.1.33), encoded by ACIPR4_RS06620.

Glycerolipid metabolism
- ATP + Glycerol <=> ADP + H+ + Glycerol-3-phosphate in the cytosol. ATP:glycerol 3-phosphotransferase (EC 2.7.1.30), encoded by ACIPR4_RS19480.
- NAD + Glycerol <=> NADH + H+ + D-Glyceraldehyde in the cytosol. Glycerol:NAD+ oxidoreductase (EC 1.1.1.-, 1.1.1.1, 1.1.1.21), encoded by ACIPR4_RS14015 and ACIPR4_RS11775 and ACIPR4_RS06265 and ACIPR4_RS05615 and ACIPR4_RS06050 and ACIPR4_RS13200.

Benzoate degradation
- H+ + 4-Carboxymuconolactone => CO2 + 3-oxoadipate-enol-lactone in the cytosol. 4-Carboxymuconolactone carboxy-lyase (EC 4.1.1.44), encoded by ACIPR4_RS11780.

beta-Alanine metabolism
- L-Aspartate + H+ => CO2 + beta-Alanine in the cytosol. L-aspartate 1-carboxy-lyase (beta-alanine-forming) (EC 4.1.1.11, 4.1.1.15), encoded by ACIPR4_RS01065.
- ATP + beta-Alanine + Pantoate => PPi + AMP + 2 H+ + PAN in the cytosol. (R)-Pantoate:beta-alanine ligase (AMP-forming) (EC 6.3.2.1), encoded by ACIPR4_RS01055.

pyruvate to cytochrome bo oxidase electron transfer
- H2O + Pyruvate + Ubiquinone-8 => CO2 + Acetate + Ubiquinol-8 in the cytosol. pyruvic (cytochrome b1) dehydrogenase (EC 1.2.2.2, 1.2.5.1), encoded by ACIPR4_RS10305.

long-chain fatty acid activation
- ATP + CoA + ocdca => PPi + AMP + H+ + strcoa in the cytosol. acyl-coenzyme A ligase (EC 6.2.1.3), encoded by ACIPR4_RS10205.
- ATP + CoA + Myristic acid => PPi + AMP + H+ + Myristoyl-CoA in the cytosol. acyl-coenzyme A ligase (EC 6.2.1.3), encoded by ACIPR4_RS10205.

Carbon fixation pathways in prokaryotes
- Fumarate + FADH2 => FAD + Succinate + H+ in the cytosol. Succinate:(acceptor) oxidoreductase (EC 1.3.99.1), encoded by ACIPR4_RS05045 and ACIPR4_RS05040 and ACIPR4_RS05035.

superpathway of cytosolic glycolysis (plants), pyruvate dehydrogenase and TCA cycle
- NAD + CoA + 2-Oxoglutarate <=> NADH + CO2 + Succinyl-CoA in the cytosol. 2-Oxoglutarate dehydrogenase complex (EC 1.2.1.M9, 1.2.4.2, 1.8.1.4), encoded by ACIPR4_RS03165.

Nucleotide Metabolism
- AMP + Triphosphate <=> ADP + PPi in the cytosol. adenylate kinase (Inorganic triphosphate), encoded by ACIPR4_RS15995.

arsenic detoxification (mammals)
- Arsenite [cytosol] <=> Arsenite [extracellular space]. arsenite transporter via uniport, encoded by ACIPR4_RS14240.

Aminobenzoate degradation
- H2O + 4-Nitrophenyl phosphate => Phosphate + PNP in the cytosol. 4-Nitrophenyl phosphate phosphohydrolase (EC 3.1.3.1, 3.1.3.2, 3.1.3.41), encoded by ACIPR4_RS11110 and ACIPR4_RS04755.

superpathway of histidine, purine, and pyrimidine biosynthesis
- S-Dihydroorotate + Ubiquinone-8 => Orotate + Ubiquinol-8 in the cytosol. (S)-dihydroorotate:quinone oxidoreductase (EC 1.3.3.1, 1.3.5.2), encoded by ACIPR4_RS04760.

pyruvate fermentation to ethanol II
- Pyruvate + H+ <=> CO2 + Acetaldehyde in the cytosol. pyruvate carboxy-lyase (acetaldehyde-forming) (EC 4.1.1.1), encoded by ACIPR4_RS17695.

pentose phosphate pathway (oxidative branch) I
- NADP + D-glucose-6-phosphate <=> NADPH + H+ + 6-phospho-D-glucono-1-5-lactone in the cytosol. D-glucose-6-phosphate:NADP+ 1-oxidoreductase (EC 1.1.1.363, 1.1.1.49), encoded by ACIPR4_RS08695 and ACIPR4_RS02550.

Fatty acid activation
- ATP + CoA + octadecenoate => PPi + AMP + Octadecenoyl-CoA in the cytosol. fatty-acid--CoA ligase (octadecenoate), encoded by ACIPR4_RS10205.

Lipids
- 12 NADPH + Acetyl-CoA + 17 H+ + 6 Malonyl-CoA => 5 H2O + 12 NADP + 7 CoA + 6 CO2 + Myristic acid in the cytosol. b-ketoacyl synthetase (n-C14:0), no gene assigned.

Toluene degradation
- H2O + NADP + p-Hydroxybenzaldehyde => NADPH + 2 H+ + 4-Hydroxybenzoate in the cytosol. 4-Hydroxybenzaldehyde:NADP+ oxidoreductase (EC 1.2.1.7), no gene assigned.

Threonine and Lysine Metabolism
- NADPH + NH3 + 2 H+ + tetrahydrodipicolinate => NADP + meso-2,6-Diaminopimelate in the cytosol. diaminopimelate dehydrogenase, no gene assigned.

L-lysine biosynthesis I
- Pyruvate + L-Aspartate4-semialdehyde => 2 H2O + H+ + Dihydrodipicolinate in the cytosol. L-Aspartate-4-semialdehyde hydro-lyase (adding pyruvate and cyclizing) (EC 4.2.1.52), no gene assigned.

Valine, leucine, and isoleucine metabolism
- NAD + 2-Isopropylmalate => NADH + CO2 + 4MOP in the cytosol. 3-isopropylmalate dehydrogenase, no gene assigned.

Fatty acid synthesis
- 16 NADPH + 15 H+ + Acetoacetyl-ACP + 7 Malonyl-acyl-carrierprotein- => 8 H2O + 16 NADP + 7 CO2 + 7 ACP + Octadecanoyl-ACP in the cytosol. Fatty acid biosynthesis (n-C18:0), no gene assigned.